One subsystem of ecModel (SysBioChalmers/EnzymeConstrained_humanModels), a genome-scale metabolic model of Homo sapiens: 3437 reactions and 344 genes (part 3 of 15).

398. Taurocholic acid 3-sulfate transport via bicarbonate countertransport (reversible)
   HCO3- [extracellular] + Taurocholic acid 3-sulfate [cytosol] => HCO3- [cytosol] + Taurocholic acid 3-sulfate [extracellular]
   Genes: SLCO1B3

399. HMR_5432
   HCO3- [cytosol] + Na+ [cytosol] => HCO3- [extracellular] + Na+ [extracellular]
   Genes: SLC4A7

400. Taurochenodeoxycholic acid 3-sulfate transport via bicarbonate countertransport (reversible)
   HCO3- [extracellular] + Taurochenodeoxycholic acid 3-sulfate [cytosol] => HCO3- [cytosol] + Taurochenodeoxycholic acid 3-sulfate [extracellular]
   Genes: SLCO1B3

401. HMR_5448
   HCO3- [cytosol] + 2 Na+ [cytosol] => HCO3- [extracellular] + 2 Na+ [extracellular]
   Genes: SLC4A4

402. Taurodeoxycholic acid 3-sulfate transport via bicarbonate countertransport (reversible)
   HCO3- [extracellular] + Taurodeoxycholic acid 3-sulfate [cytosol] => HCO3- [cytosol] + Taurodeoxycholic acid 3-sulfate [extracellular]
   Genes: SLCO1B3

403. HMR_6089
   glutathionyl-leukotriene C4 [cytosol] + HCO3- [cytosol] + sulfotaurolithocholate [extracellular] => glutathionyl-leukotriene C4 [extracellular] + HCO3- [extracellular] + sulfotaurolithocholate [cytosol]
   Genes: SLCO1A2 and SLCO1B3

404. taurohyocholic acid transport via bicarbonate countertransport (reversible)
   HCO3- [extracellular] + Taurohyocholic acid; N-(3alpha,6alpha,7alpha-Trihydroxy-5beta-cholan-24-oyl)taurine [cytosol] => HCO3- [cytosol] + Taurohyocholic acid; N-(3alpha,6alpha,7alpha-Trihydroxy-5beta-cholan-24-oyl)taurine [extracellular]
   Genes: SLCO1B3 or SLC51A

405. HMR_6096
   HCO3- [cytosol] + thyroxine [extracellular] => HCO3- [extracellular] + thyroxine [cytosol]
   Genes: SLCO4A1

406. Tauroursodeoxycholic acid 3-sulfate transport via bicarbonate countertransport (reversible)
   HCO3- [extracellular] + Tauroursodeoxycholic acid 3-sulfate [cytosol] => HCO3- [cytosol] + Tauroursodeoxycholic acid 3-sulfate [extracellular]
   Genes: SLCO1B3

407. HMR_6098
   HCO3- [cytosol] + triiodothyronine [extracellular] => HCO3- [extracellular] + triiodothyronine [cytosol]
   Genes: SLCO4A1 or SLCO1B3

408. Ursocholic acid transport via bicarbonate countertransport (reversible)
   HCO3- [extracellular] + Ursocholic acid; 3alpha,7beta,12alpha-Trihydroxy-5beta-cholan-24-oic acid; 3alpha,7beta,12alpha-Trihydroxy-5beta-cholanic acid; 7beta-Hydroxyisocholic acid; 7-Epicholic acid [cytosol] => HCO3- [cytosol] + Ursocholic acid; 3alpha,7beta,12alpha-Trihydroxy-5beta-cholan-24-oic acid; 3alpha,7beta,12alpha-Trihydroxy-5beta-cholanic acid; 7beta-Hydroxyisocholic acid; 7-Epicholic acid [extracellular]
   Genes: SLCO1B3 or SLC51A

409. HMR_6101
   HCO3- [cytosol] + prostaglandin E2 [extracellular] => HCO3- [extracellular] + prostaglandin E2 [cytosol]
   Genes: SLCO4A1 or SLCO2A1 or SLCO3A1

410. Ursodeoxycholic acid 3-sulfate transport via bicarbonate countertransport (reversible)
   HCO3- [extracellular] + Ursodeoxycholic acid 3-sulfate [cytosol] => HCO3- [cytosol] + Ursodeoxycholic acid 3-sulfate [extracellular]
   Genes: SLCO1B3

411. HMR_6129
   estrone 3-sulfate [extracellular] + HCO3- [cytosol] => estrone 3-sulfate [cytosol] + HCO3- [extracellular]
   Genes: SLCO4A1 or SLCO1B3 or SLCO3A1

412. Ursodeoxycholic acid transport via bicarbonate countertransport (reversible)
   HCO3- [extracellular] + ursodeoxycholate [cytosol] => HCO3- [cytosol] + ursodeoxycholate [extracellular]
   Genes: SLCO1B3 or SLC51A

413. HMR_6525
   chloride [extracellular] + HCO3- [cytosol] => chloride [cytosol] + HCO3- [extracellular]
   Genes: CELSR3 or SLC4A3 or SLC4A2

414. HMR_5990
   chloride [cytosol] + K+ [cytosol] => chloride [extracellular] + K+ [extracellular]
   Genes: SLC12A7 or SLC12A4 or SLC12A6

415. HMR_4956
   2 chloride [extracellular] + K+ [extracellular] + Na+ [extracellular] => 2 chloride [cytosol] + K+ [cytosol] + Na+ [cytosol]
   Genes: SLC12A2

416. HMR_5454
   chloride [extracellular] + 2 Na+ [extracellular] + taurine [extracellular] => chloride [cytosol] + 2 Na+ [cytosol] + taurine [cytosol]
   Genes: SLC6A6

417. HMR_4986
   taurine [cytosol] => taurine [peroxisome]
   Genes: SLC6A6

418. (reversible)
   taurine [peroxisome] => taurine [cytosol]
   Genes: SLC6A6

419. HMR_5452
   Na+ [cytosol] + taurine [cytosol] => Na+ [peroxisome] + taurine [peroxisome]
   Genes: SLC6A6

420. (reversible)
   Na+ [peroxisome] + taurine [peroxisome] => Na+ [cytosol] + taurine [cytosol]
   Genes: SLC6A6

421. HMR_5455
   chloride [extracellular] + glycine [extracellular] + 2 Na+ [extracellular] => chloride [cytosol] + glycine [cytosol] + 2 Na+ [cytosol]
   Genes: SLC6A9 or SLC6A14

422. HMR_5460
   glycine [cytosol] + serine [extracellular] => glycine [extracellular] + serine [cytosol]
   Genes: SLC7A5 or SLC3A2

423. HMR_5076
   glycine [extracellular] => glycine [cytosol]
   Genes: SLC7A2 or SLC7A5 or SLC36A1 or SLC7A1 or SLC43A1 or SLC7A7 or SLC43A2

424. HMR_5461
   glycine [cytosol] + methionine [extracellular] => glycine [extracellular] + methionine [cytosol]
   Genes: SLC7A5

425. HMR_5320
   glycine [extracellular] + Na+ [extracellular] => glycine [cytosol] + Na+ [cytosol]
   Genes: SLC38A1 or SLC38A2 or SLC38A4 or SLC6A14

426. HMR_5462
   glycine [cytosol] + tryptophan [extracellular] => glycine [extracellular] + tryptophan [cytosol]
   Genes: SLC7A5

427. HMR_5458
   alanine [cytosol] + glycine [extracellular] => alanine [extracellular] + glycine [cytosol]
   Genes: SLC7A5 or SLC3A2

428. HMR_5077
   alanine [extracellular] => alanine [cytosol]
   Genes: SLC7A2 or SLC7A5 or SLC36A1 or SLC7A1 or SLC43A1 or SLC7A7 or SLC43A2

429. HMR_5473
   alanine [cytosol] + glutamine [extracellular] => alanine [extracellular] + glutamine [cytosol]
   Genes: SLC7A5 or SLC3A2

430. HMR_5305
   alanine [extracellular] + Na+ [extracellular] => alanine [cytosol] + Na+ [cytosol]
   Genes: SLC7A2 or SLC1A5 or SLC38A1 or SLC1A4 or SLC38A2 or SLC38A4 or SLC7A1 or SLC6A14

431. HMR_5474
   alanine [cytosol] + serine [extracellular] => alanine [extracellular] + serine [cytosol]
   Genes: SLC7A5

432. HMR_5307
   alanine [extracellular] + H+ [cytosol] + 2 Na+ [extracellular] => alanine [cytosol] + H+ [extracellular] + 2 Na+ [cytosol]
   Genes: SLC38A5

433. HMR_5475
   alanine [cytosol] + methionine [extracellular] => alanine [extracellular] + methionine [cytosol]
   Genes: SLC7A5

434. HMR_5602
   alanine [extracellular] + glycine [cytosol] + Na+ [extracellular] => alanine [cytosol] + glycine [extracellular] + Na+ [cytosol]
   Genes: SLC7A6 or SLC7A5

435. HMR_5476
   alanine [cytosol] + tryptophan [extracellular] => alanine [extracellular] + tryptophan [cytosol]
   Genes: SLC7A5

436. HMR_5603
   alanine [extracellular] + glutamine [cytosol] + Na+ [extracellular] => alanine [cytosol] + glutamine [extracellular] + Na+ [cytosol]
   Genes: SLC7A6 or SLC1A5

437. HMR_5477
   alanine [cytosol] + phenylalanine [extracellular] => alanine [extracellular] + phenylalanine [cytosol]
   Genes: SLC7A5

438. HMR_5604
   alanine [extracellular] + Na+ [extracellular] + serine [cytosol] => alanine [cytosol] + Na+ [cytosol] + serine [extracellular]
   Genes: SLC7A6 or SLC1A5 or SLC1A4

439. HMR_5478
   alanine [cytosol] + tyrosine [extracellular] => alanine [extracellular] + tyrosine [cytosol]
   Genes: SLC7A5

440. HMR_5605
   alanine [extracellular] + methionine [cytosol] + Na+ [extracellular] => alanine [cytosol] + methionine [extracellular] + Na+ [cytosol]
   Genes: SLC7A6 or SLC7A5

441. HMR_5479
   alanine [cytosol] + cysteine [extracellular] => alanine [extracellular] + cysteine [cytosol]
   Genes: SLC7A5

442. HMR_5606
   alanine [extracellular] + Na+ [extracellular] + tryptophan [cytosol] => alanine [cytosol] + Na+ [cytosol] + tryptophan [extracellular]
   Genes: SLC7A6 or SLC7A5

443. HMR_5480
   alanine [cytosol] + leucine [extracellular] => alanine [extracellular] + leucine [cytosol]
   Genes: SLC7A5

444. HMR_5607
   alanine [extracellular] + Na+ [extracellular] + phenylalanine [cytosol] => alanine [cytosol] + Na+ [cytosol] + phenylalanine [extracellular]
   Genes: SLC7A6 or SLC7A5

445. HMR_5481
   alanine [cytosol] + proline [extracellular] => alanine [extracellular] + proline [cytosol]
   Genes: SLC7A5

446. HMR_5608
   alanine [extracellular] + Na+ [extracellular] + tyrosine [cytosol] => alanine [cytosol] + Na+ [cytosol] + tyrosine [extracellular]
   Genes: SLC7A6 or SLC7A5

447. HMR_5482
   alanine [cytosol] + asparagine [extracellular] => alanine [extracellular] + asparagine [cytosol]
   Genes: SLC7A5

448. HMR_5609
   alanine [extracellular] + cysteine [cytosol] + Na+ [extracellular] => alanine [cytosol] + cysteine [extracellular] + Na+ [cytosol]
   Genes: SLC7A6 or SLC1A5 or SLC1A4

449. HMR_5483
   alanine [cytosol] + valine [extracellular] => alanine [extracellular] + valine [cytosol]
   Genes: SLC7A5

450. HMR_5610
   alanine [extracellular] + leucine [cytosol] + Na+ [extracellular] => alanine [cytosol] + leucine [extracellular] + Na+ [cytosol]
   Genes: SLC7A6 or SLC7A5

451. HMR_5484
   alanine [cytosol] + threonine [extracellular] => alanine [extracellular] + threonine [cytosol]
   Genes: SLC7A5

452. HMR_5611
   alanine [extracellular] + Na+ [extracellular] + proline [cytosol] => alanine [cytosol] + Na+ [cytosol] + proline [extracellular]
   Genes: SLC7A6 or SLC7A5

453. HMR_5485
   alanine [cytosol] + homoserine [extracellular] => alanine [extracellular] + homoserine [cytosol]
   Genes: SLC7A5

454. HMR_5612
   alanine [extracellular] + asparagine [cytosol] + Na+ [extracellular] => alanine [cytosol] + asparagine [extracellular] + Na+ [cytosol]
   Genes: SLC7A6 or SLC1A5

455. HMR_5486
   alanine [cytosol] + isoleucine [extracellular] => alanine [extracellular] + isoleucine [cytosol]
   Genes: SLC7A5

456. HMR_5613
   alanine [extracellular] + Na+ [extracellular] + valine [cytosol] => alanine [cytosol] + Na+ [cytosol] + valine [extracellular]
   Genes: SLC7A6 or SLC7A5

457. HMR_5587
   alanine [cytosol] + glycine [extracellular] + Na+ [extracellular] => alanine [extracellular] + glycine [cytosol] + Na+ [cytosol]
   Genes: SLC7A6 or SLC7A5

458. HMR_5614
   alanine [extracellular] + Na+ [extracellular] + threonine [cytosol] => alanine [cytosol] + Na+ [cytosol] + threonine [extracellular]
   Genes: SLC7A6 or SLC1A5 or SLC1A4

459. HMR_5618
   alanine [cytosol] + glutamine [extracellular] + Na+ [extracellular] => alanine [extracellular] + glutamine [cytosol] + Na+ [cytosol]
   Genes: SLC7A6 or SLC1A5

460. HMR_5615
   alanine [extracellular] + homoserine [cytosol] + Na+ [extracellular] => alanine [cytosol] + homoserine [extracellular] + Na+ [cytosol]
   Genes: SLC7A6 or SLC7A5

461. HMR_5633
   alanine [cytosol] + Na+ [extracellular] + serine [extracellular] => alanine [extracellular] + Na+ [cytosol] + serine [cytosol]
   Genes: SLC7A6 or SLC1A5 or SLC1A4

462. HMR_5616
   alanine [extracellular] + isoleucine [cytosol] + Na+ [extracellular] => alanine [cytosol] + isoleucine [extracellular] + Na+ [cytosol]
   Genes: SLC7A6 or SLC7A5

463. HMR_5648
   alanine [cytosol] + methionine [extracellular] + Na+ [extracellular] => alanine [extracellular] + methionine [cytosol] + Na+ [cytosol]
   Genes: SLC7A6 or SLC7A5

464. HMR_5832
   alanine [extracellular] + lysine [cytosol] + Na+ [extracellular] => alanine [cytosol] + lysine [extracellular] + Na+ [cytosol]
   Genes: SLC7A6

465. HMR_5663
   alanine [cytosol] + Na+ [extracellular] + tryptophan [extracellular] => alanine [extracellular] + Na+ [cytosol] + tryptophan [cytosol]
   Genes: SLC7A6 or SLC7A5

466. HMR_5833
   alanine [extracellular] + arginine [cytosol] + Na+ [extracellular] => alanine [cytosol] + arginine [extracellular] + Na+ [cytosol]
   Genes: SLC7A6

467. HMR_5678
   alanine [cytosol] + Na+ [extracellular] + phenylalanine [extracellular] => alanine [extracellular] + Na+ [cytosol] + phenylalanine [cytosol]
   Genes: SLC7A6

468. HMR_5834
   alanine [extracellular] + Na+ [extracellular] + ornithine [cytosol] => alanine [cytosol] + Na+ [cytosol] + ornithine [extracellular]
   Genes: SLC7A6

469. HMR_5693
   alanine [cytosol] + Na+ [extracellular] + tyrosine [extracellular] => alanine [extracellular] + Na+ [cytosol] + tyrosine [cytosol]
   Genes: SLC7A6

470. HMR_5835
   alanine [extracellular] + histidine [cytosol] + Na+ [extracellular] => alanine [cytosol] + histidine [extracellular] + Na+ [cytosol]
   Genes: SLC7A6

471. HMR_5708
   alanine [cytosol] + cysteine [extracellular] + Na+ [extracellular] => alanine [extracellular] + cysteine [cytosol] + Na+ [cytosol]
   Genes: SLC7A6 or SLC1A5 or SLC1A4

472. HMR_5836
   alanine [extracellular] + citrulline [cytosol] + Na+ [extracellular] => alanine [cytosol] + citrulline [extracellular] + Na+ [cytosol]
   Genes: SLC7A6

473. HMR_5723
   alanine [cytosol] + leucine [extracellular] + Na+ [extracellular] => alanine [extracellular] + leucine [cytosol] + Na+ [cytosol]
   Genes: SLC7A6

474. HMR_6372
   alanine [extracellular] + H+ [extracellular] => alanine [cytosol] + H+ [cytosol]
   Genes: SLC36A1 or SLC36A4

475. HMR_5738
   alanine [cytosol] + Na+ [extracellular] + proline [extracellular] => alanine [extracellular] + Na+ [cytosol] + proline [cytosol]
   Genes: SLC7A6

476. HMR_9591
   alanine [extracellular] + chloride [extracellular] + 2 Na+ [extracellular] => alanine [cytosol] + chloride [cytosol] + 2 Na+ [cytosol]
   Genes: SLC6A9 or SLC6A14

477. HMR_5753
   alanine [cytosol] + asparagine [extracellular] + Na+ [extracellular] => alanine [extracellular] + asparagine [cytosol] + Na+ [cytosol]
   Genes: SLC7A6 or SLC1A5

478. HMR 9605
   alanine [extracellular] + H+ [cytosol] + Na+ [extracellular] => alanine [cytosol] + H+ [extracellular] + Na+ [cytosol]
   Genes: SLC38A5

479. HMR_5768
   alanine [cytosol] + Na+ [extracellular] + valine [extracellular] => alanine [extracellular] + Na+ [cytosol] + valine [cytosol]
   Genes: SLC7A6

480. Transport of Alanine by Y+Lat1 Or Y+Lat2 with Symporter of H
   alanine [extracellular] + arginine [cytosol] + H+ [extracellular] => alanine [cytosol] + arginine [extracellular] + H+ [cytosol]
   Genes: (SLC7A6 and SLC3A2) or (SLC7A7 and SLC3A2)

481. HMR_5783
   alanine [cytosol] + Na+ [extracellular] + threonine [extracellular] => alanine [extracellular] + Na+ [cytosol] + threonine [cytosol]
   Genes: SLC7A6 or SLC1A5 or SLC1A4

482. Transport of Hydroxy-Proline
   alanine [extracellular] + Na+ [extracellular] + trans-4-hydroxy-L-proline [cytosol] => alanine [cytosol] + Na+ [cytosol] + trans-4-hydroxy-L-proline [extracellular]
   Genes: SLC1A4

483. HMR_5798
   alanine [cytosol] + homoserine [extracellular] + Na+ [extracellular] => alanine [extracellular] + homoserine [cytosol] + Na+ [cytosol]
   Genes: SLC7A6

484. (reversible)
   alanine [extracellular] + glycine [cytosol] => alanine [cytosol] + glycine [extracellular]
   Genes: SLC7A5 or SLC3A2

485. HMR_5813
   alanine [cytosol] + isoleucine [extracellular] + Na+ [extracellular] => alanine [extracellular] + isoleucine [cytosol] + Na+ [cytosol]
   Genes: SLC7A6

486. (reversible)
   alanine [extracellular] + glutamine [cytosol] => alanine [cytosol] + glutamine [extracellular]
   Genes: SLC7A5 or SLC3A2

487. L-Alanine Reversible Transport via Proton Symport, Lysosomal (reversible)
   alanine [cytosol] + H+ [cytosol] => alanine [lysosome] + H+ [lysosome]
   Genes: SLC36A1

488. HMR_5064
   alanine [lysosome] => alanine [cytosol]
   Genes: SLC36A1

489. Hydrolysis of Alanylalanine (reversible) (No1)
   2 alanine [cytosol] + 4.4803e-06 prot_Q96KP4 [extracellular] => H2O [cytosol] + D-Alanyl-D-Alanine [cytosol]
   Genes: CNDP2

490. Hydrolysis of Alanylalanine (No1)
   H2O [cytosol] + D-Alanyl-D-Alanine [cytosol] + 4.4803e-06 prot_Q96KP4 [extracellular] => 2 alanine [cytosol]
   Genes: CNDP2

491. L-Alanine Reversible Transport via Proton Symport, Lysosomal
   alanine [lysosome] + H+ [lysosome] => alanine [cytosol] + H+ [cytosol]
   Genes: SLC36A1

492. HMR_5308
   glutamine [extracellular] + Na+ [extracellular] => glutamine [cytosol] + Na+ [cytosol]
   Genes: SLC1A5 or SLC38A1 or SLC38A2 or SLC38A4 or SLC6A14

493. HMR_5078
   glutamine [cytosol] => glutamine [extracellular]
   Genes: SLC7A2 or SLC7A5 or SLC36A1 or SLC7A1 or SLC43A1 or SLC7A7 or SLC43A2

494. HMR_5310
   glutamine [extracellular] + H+ [cytosol] + 2 Na+ [extracellular] => glutamine [cytosol] + H+ [extracellular] + 2 Na+ [cytosol]
   Genes: SLC38A5

495. HMR_5459
   glutamine [cytosol] + glycine [extracellular] => glutamine [extracellular] + glycine [cytosol]
   Genes: SLC7A5

496. HMR_5492
   cysteine [cytosol] + glutamine [extracellular] => cysteine [extracellular] + glutamine [cytosol]
   Genes: SLC7A5 and SLC3A2

497. HMR_5084
   cysteine [extracellular] => cysteine [cytosol]
   Genes: SLC7A2 or SLC7A5 or SLC36A1 or SLC7A1 or SLC43A1 or SLC7A7 or SLC43A2

498. HMR_5465
   cysteine [cytosol] + glycine [extracellular] => cysteine [extracellular] + glycine [cytosol]
   Genes: SLC7A5

499. HMR_5552
   asparagine [cytosol] + cysteine [extracellular] => asparagine [extracellular] + cysteine [cytosol]
   Genes: SLC7A5

500. HMR_5088
   asparagine [extracellular] => asparagine [cytosol]
   Genes: SLC7A2 or SLC7A5 or SLC36A1 or SLC7A1 or SLC43A1 or SLC7A7 or SLC43A2

501. HMR_5468
   asparagine [cytosol] + glycine [extracellular] => asparagine [extracellular] + glycine [cytosol]
   Genes: SLC7A5

502. HMR_5311
   asparagine [extracellular] + Na+ [extracellular] => asparagine [cytosol] + Na+ [cytosol]
   Genes: SLC38A1 or SLC38A2 or SLC38A4 or SLC6A14

503. HMR_5495
   asparagine [cytosol] + glutamine [extracellular] => asparagine [extracellular] + glutamine [cytosol]
   Genes: SLC7A5

504. HMR_5313
   asparagine [extracellular] + H+ [cytosol] + 2 Na+ [extracellular] => asparagine [cytosol] + H+ [extracellular] + 2 Na+ [cytosol]
   Genes: SLC38A5

505. HMR_5507
   asparagine [cytosol] + serine [extracellular] => asparagine [extracellular] + serine [cytosol]
   Genes: SLC7A5

506. HMR_5752
   asparagine [extracellular] + glycine [cytosol] + Na+ [extracellular] => asparagine [cytosol] + glycine [extracellular] + Na+ [cytosol]
   Genes: SLC7A6

507. HMR_5518
   asparagine [cytosol] + methionine [extracellular] => asparagine [extracellular] + methionine [cytosol]
   Genes: SLC7A5

508. HMR_5754
   asparagine [extracellular] + glutamine [cytosol] + Na+ [extracellular] => asparagine [cytosol] + glutamine [extracellular] + Na+ [cytosol]
   Genes: SLC7A6 or SLC1A5

509. HMR_5528
   asparagine [cytosol] + tryptophan [extracellular] => asparagine [extracellular] + tryptophan [cytosol]
   Genes: SLC7A5 or ABCA1

510. HMR_5755
   asparagine [extracellular] + Na+ [extracellular] + serine [cytosol] => asparagine [cytosol] + Na+ [cytosol] + serine [extracellular]
   Genes: SLC7A6 or SLC1A5

511. HMR_5537
   asparagine [cytosol] + phenylalanine [extracellular] => asparagine [extracellular] + phenylalanine [cytosol]
   Genes: SLC7A5 or ABCA1

512. HMR_5756
   asparagine [extracellular] + methionine [cytosol] + Na+ [extracellular] => asparagine [cytosol] + methionine [extracellular] + Na+ [cytosol]
   Genes: SLC7A6

513. HMR_5545
   asparagine [cytosol] + tyrosine [extracellular] => asparagine [extracellular] + tyrosine [cytosol]
   Genes: SLC7A5

514. HMR_5757
   asparagine [extracellular] + Na+ [extracellular] + tryptophan [cytosol] => asparagine [cytosol] + Na+ [cytosol] + tryptophan [extracellular]
   Genes: SLC7A6

515. HMR_5558
   asparagine [cytosol] + leucine [extracellular] => asparagine [extracellular] + leucine [cytosol]
   Genes: SLC7A5

516. HMR_5758
   asparagine [extracellular] + Na+ [extracellular] + phenylalanine [cytosol] => asparagine [cytosol] + Na+ [cytosol] + phenylalanine [extracellular]
   Genes: SLC7A6

517. HMR_5563
   asparagine [cytosol] + proline [extracellular] => asparagine [extracellular] + proline [cytosol]
   Genes: SLC7A5

518. HMR_5759
   asparagine [extracellular] + Na+ [extracellular] + tyrosine [cytosol] => asparagine [cytosol] + Na+ [cytosol] + tyrosine [extracellular]
   Genes: SLC7A6

519. HMR_5568
   asparagine [cytosol] + valine [extracellular] => asparagine [extracellular] + valine [cytosol]
   Genes: SLC7A5

520. HMR_5760
   asparagine [extracellular] + cysteine [cytosol] + Na+ [extracellular] => asparagine [cytosol] + cysteine [extracellular] + Na+ [cytosol]
   Genes: SLC7A6 or SLC1A5

521. HMR_5569
   asparagine [cytosol] + threonine [extracellular] => asparagine [extracellular] + threonine [cytosol]
   Genes: SLC7A5

522. HMR_5761
   asparagine [extracellular] + leucine [cytosol] + Na+ [extracellular] => asparagine [cytosol] + leucine [extracellular] + Na+ [cytosol]
   Genes: SLC7A6

523. HMR_5570
   asparagine [cytosol] + homoserine [extracellular] => asparagine [extracellular] + homoserine [cytosol]
   Genes: SLC7A5

524. HMR_5762
   asparagine [extracellular] + Na+ [extracellular] + proline [cytosol] => asparagine [cytosol] + Na+ [cytosol] + proline [extracellular]
   Genes: SLC7A6

525. HMR_5571
   asparagine [cytosol] + isoleucine [extracellular] => asparagine [extracellular] + isoleucine [cytosol]
   Genes: SLC7A5

526. HMR_5763
   asparagine [extracellular] + Na+ [extracellular] + valine [cytosol] => asparagine [cytosol] + Na+ [cytosol] + valine [extracellular]
   Genes: SLC7A6

527. HMR_5597
   asparagine [cytosol] + glycine [extracellular] + Na+ [extracellular] => asparagine [extracellular] + glycine [cytosol] + Na+ [cytosol]
   Genes: SLC7A6 or SLC7A5

528. HMR_5764
   asparagine [extracellular] + Na+ [extracellular] + threonine [cytosol] => asparagine [cytosol] + Na+ [cytosol] + threonine [extracellular]
   Genes: SLC7A6 or SLC1A5

529. HMR_5627
   asparagine [cytosol] + glutamine [extracellular] + Na+ [extracellular] => asparagine [extracellular] + glutamine [cytosol] + Na+ [cytosol]
   Genes: SLC7A6 or SLC1A5

530. HMR_5765
   asparagine [extracellular] + homoserine [cytosol] + Na+ [extracellular] => asparagine [cytosol] + homoserine [extracellular] + Na+ [cytosol]
   Genes: SLC7A6

531. HMR_5642
   asparagine [cytosol] + Na+ [extracellular] + serine [extracellular] => asparagine [extracellular] + Na+ [cytosol] + serine [cytosol]
   Genes: SLC7A6 or SLC1A5

532. HMR_5766
   asparagine [extracellular] + isoleucine [cytosol] + Na+ [extracellular] => asparagine [cytosol] + isoleucine [extracellular] + Na+ [cytosol]
   Genes: SLC7A6

533. HMR_5657
   asparagine [cytosol] + methionine [extracellular] + Na+ [extracellular] => asparagine [extracellular] + methionine [cytosol] + Na+ [cytosol]
   Genes: SLC7A6 or SLC7A5

534. HMR_5882
   asparagine [extracellular] + lysine [cytosol] + Na+ [extracellular] => asparagine [cytosol] + lysine [extracellular] + Na+ [cytosol]
   Genes: SLC7A6

535. HMR_5672
   asparagine [cytosol] + Na+ [extracellular] + tryptophan [extracellular] => asparagine [extracellular] + Na+ [cytosol] + tryptophan [cytosol]
   Genes: SLC7A6 or SLC7A5

536. HMR_5883
   arginine [cytosol] + asparagine [extracellular] + Na+ [extracellular] => arginine [extracellular] + asparagine [cytosol] + Na+ [cytosol]
   Genes: SLC7A6

537. HMR_5068
   arginine [extracellular] => arginine [cytosol]
   Genes: SLC7A2 or SLC38A4 or SLC7A1

538. HMR_5578
   arginine [cytosol] + lysine [extracellular] => arginine [extracellular] + lysine [cytosol]
   Genes: SLC7A6 or SLC7A5 or SLC3A2

539. HMR_9592
   arginine [extracellular] + chloride [extracellular] + 2 Na+ [extracellular] => arginine [cytosol] + chloride [cytosol] + 2 Na+ [cytosol]
   Genes: SLC6A9 or SLC6A14

540. HMR_5582
   arginine [cytosol] + ornithine [extracellular] => arginine [extracellular] + ornithine [cytosol]
   Genes: SLC7A6 or SLC7A5

541. Putrescine Export via Putrescine/Arginine Exchanger, EC 3.6.3.44
   arginine [extracellular] + putrescine [cytosol] => arginine [cytosol] + putrescine [extracellular]
   Genes: SLC7A7 and SLC3A2

542. HMR_5583
   arginine [cytosol] + histidine [extracellular] => arginine [extracellular] + histidine [cytosol]
   Genes: SLC7A6 or SLC7A5

543. Transport by Y+Lat-2 into Extracellular Space
   arginine [extracellular] + N1-acetylspermidine [cytosol] => arginine [cytosol] + N1-acetylspermidine [extracellular]
   Genes: SLC7A6 and SLC3A2

544. HMR_5584
   arginine [cytosol] + citrulline [extracellular] => arginine [extracellular] + citrulline [cytosol]
   Genes: SLC7A6 or SLC7A5

545. (reversible)
   arginine [extracellular] + lysine [cytosol] => arginine [cytosol] + lysine [extracellular]
   Genes: SLC7A6 or SLC7A5 or SLC3A2

546. HMR_5828
   arginine [cytosol] + glycine [extracellular] + Na+ [extracellular] => arginine [extracellular] + glycine [cytosol] + Na+ [cytosol]
   Genes: SLC7A6

547. (reversible)
   arginine [extracellular] + ornithine [cytosol] => arginine [cytosol] + ornithine [extracellular]
   Genes: SLC7A6 or SLC7A5

548. HMR_5838
   arginine [cytosol] + glutamine [extracellular] + Na+ [extracellular] => arginine [extracellular] + glutamine [cytosol] + Na+ [cytosol]
   Genes: SLC7A6

549. (reversible)
   arginine [extracellular] + histidine [cytosol] => arginine [cytosol] + histidine [extracellular]
   Genes: SLC7A6 or SLC7A5

550. HMR_5843
   arginine [cytosol] + Na+ [extracellular] + serine [extracellular] => arginine [extracellular] + Na+ [cytosol] + serine [cytosol]
   Genes: SLC7A6

551. (reversible)
   arginine [extracellular] + citrulline [cytosol] => arginine [cytosol] + citrulline [extracellular]
   Genes: SLC7A6 or SLC7A5

552. HMR_5848
   arginine [cytosol] + methionine [extracellular] + Na+ [extracellular] => arginine [extracellular] + methionine [cytosol] + Na+ [cytosol]
   Genes: SLC7A6

553. HMR_5073
   methionine [cytosol] => methionine [extracellular]
   Genes: SLC7A2 or SLC7A5 or SLC36A1 or SLC7A1 or SLC43A1 or SLC7A7 or SLC43A2

554. HMR_5324
   methionine [extracellular] + Na+ [extracellular] => methionine [cytosol] + Na+ [cytosol]
   Genes: SLC38A1 or SLC38A2 or SLC38A4 or SLC22A5 or SLC6A14

555. HMR_5500
   methionine [cytosol] + serine [extracellular] => methionine [extracellular] + serine [cytosol]
   Genes: SLC7A5

556. HMR_5488
   glutamine [cytosol] + methionine [extracellular] => glutamine [extracellular] + methionine [cytosol]
   Genes: SLC7A5

557. HMR_5617
   glutamine [extracellular] + glycine [cytosol] + Na+ [extracellular] => glutamine [cytosol] + glycine [extracellular] + Na+ [cytosol]
   Genes: SLC7A6 or SLC7A5

558. HMR_5487
   glutamine [cytosol] + serine [extracellular] => glutamine [extracellular] + serine [cytosol]
   Genes: SLC7A5 or SLC3A2

559. HMR_5619
   glutamine [extracellular] + Na+ [extracellular] + serine [cytosol] => glutamine [cytosol] + Na+ [cytosol] + serine [extracellular]
   Genes: SLC7A6 or SLC1A5

560. HMR_5489
   glutamine [cytosol] + tryptophan [extracellular] => glutamine [extracellular] + tryptophan [cytosol]
   Genes: SLC7A5

561. HMR_5620
   glutamine [extracellular] + methionine [cytosol] + Na+ [extracellular] => glutamine [cytosol] + methionine [extracellular] + Na+ [cytosol]
   Genes: SLC7A6 or SLC7A5

562. HMR_5490
   glutamine [cytosol] + phenylalanine [extracellular] => glutamine [extracellular] + phenylalanine [cytosol]
   Genes: SLC7A5

563. HMR_5621
   glutamine [extracellular] + Na+ [extracellular] + tryptophan [cytosol] => glutamine [cytosol] + Na+ [cytosol] + tryptophan [extracellular]
   Genes: SLC7A6 or SLC7A5

564. HMR_5491
   glutamine [cytosol] + tyrosine [extracellular] => glutamine [extracellular] + tyrosine [cytosol]
   Genes: SLC7A5

565. HMR_5622
   glutamine [extracellular] + Na+ [extracellular] + phenylalanine [cytosol] => glutamine [cytosol] + Na+ [cytosol] + phenylalanine [extracellular]
   Genes: SLC7A6 or SLC7A5

566. HMR_5493
   glutamine [cytosol] + leucine [extracellular] => glutamine [extracellular] + leucine [cytosol]
   Genes: SLC7A5

567. HMR_5623
   glutamine [extracellular] + Na+ [extracellular] + tyrosine [cytosol] => glutamine [cytosol] + Na+ [cytosol] + tyrosine [extracellular]
   Genes: SLC7A6 or SLC7A5

568. HMR_5494
   glutamine [cytosol] + proline [extracellular] => glutamine [extracellular] + proline [cytosol]
   Genes: SLC7A5

569. HMR_5624
   cysteine [cytosol] + glutamine [extracellular] + Na+ [extracellular] => cysteine [extracellular] + glutamine [cytosol] + Na+ [cytosol]
   Genes: SLC7A6 or SLC1A5

570. HMR_5707
   cysteine [extracellular] + glycine [cytosol] + Na+ [extracellular] => cysteine [cytosol] + glycine [extracellular] + Na+ [cytosol]
   Genes: SLC7A6

571. HMR_5504
   cysteine [cytosol] + serine [extracellular] => cysteine [extracellular] + serine [cytosol]
   Genes: SLC7A5

572. HMR_5709
   cysteine [extracellular] + glutamine [cytosol] + Na+ [extracellular] => cysteine [cytosol] + glutamine [extracellular] + Na+ [cytosol]
   Genes: SLC7A6 or SLC1A5 or SLC1A4

573. HMR_5515
   cysteine [cytosol] + methionine [extracellular] => cysteine [extracellular] + methionine [cytosol]
   Genes: SLC7A5

574. HMR_5710
   cysteine [extracellular] + Na+ [extracellular] + serine [cytosol] => cysteine [cytosol] + Na+ [cytosol] + serine [extracellular]
   Genes: SLC7A6 or SLC1A5 or SLC1A4

575. HMR_5525
   cysteine [cytosol] + tryptophan [extracellular] => cysteine [extracellular] + tryptophan [cytosol]
   Genes: SLC7A5

576. HMR_5711
   cysteine [extracellular] + methionine [cytosol] + Na+ [extracellular] => cysteine [cytosol] + methionine [extracellular] + Na+ [cytosol]
   Genes: SLC7A6

577. HMR_5534
   cysteine [cytosol] + phenylalanine [extracellular] => cysteine [extracellular] + phenylalanine [cytosol]
   Genes: SLC7A5 or ABCA1

578. HMR_5712
   cysteine [extracellular] + Na+ [extracellular] + tryptophan [cytosol] => cysteine [cytosol] + Na+ [cytosol] + tryptophan [extracellular]
   Genes: SLC7A6

579. HMR_5542
   cysteine [cytosol] + tyrosine [extracellular] => cysteine [extracellular] + tyrosine [cytosol]
   Genes: SLC7A5

580. HMR_5713
   cysteine [extracellular] + Na+ [extracellular] + phenylalanine [cytosol] => cysteine [cytosol] + Na+ [cytosol] + phenylalanine [extracellular]
   Genes: SLC7A6

581. HMR_5551
   cysteine [cytosol] + proline [extracellular] => cysteine [extracellular] + proline [cytosol]
   Genes: SLC7A5

582. HMR_5714
   cysteine [extracellular] + Na+ [extracellular] + tyrosine [cytosol] => cysteine [cytosol] + Na+ [cytosol] + tyrosine [extracellular]
   Genes: SLC7A6

583. HMR_5553
   cysteine [cytosol] + valine [extracellular] => cysteine [extracellular] + valine [cytosol]
   Genes: SLC7A5

584. HMR_5715
   cysteine [extracellular] + leucine [cytosol] + Na+ [extracellular] => cysteine [cytosol] + leucine [extracellular] + Na+ [cytosol]
   Genes: SLC7A6

585. HMR_5554
   cysteine [cytosol] + threonine [extracellular] => cysteine [extracellular] + threonine [cytosol]
   Genes: SLC7A5

586. HMR_5716
   cysteine [extracellular] + Na+ [extracellular] + proline [cytosol] => cysteine [cytosol] + Na+ [cytosol] + proline [extracellular]
   Genes: SLC7A6

587. HMR_5555
   cysteine [cytosol] + homoserine [extracellular] => cysteine [extracellular] + homoserine [cytosol]
   Genes: SLC7A5

588. HMR_5717
   asparagine [cytosol] + cysteine [extracellular] + Na+ [extracellular] => asparagine [extracellular] + cysteine [cytosol] + Na+ [cytosol]
   Genes: SLC7A6 or SLC1A5 or SLC1A4

589. HMR_5884
   asparagine [extracellular] + Na+ [extracellular] + ornithine [cytosol] => asparagine [cytosol] + Na+ [cytosol] + ornithine [extracellular]
   Genes: SLC7A6

590. HMR_5687
   asparagine [cytosol] + Na+ [extracellular] + phenylalanine [extracellular] => asparagine [extracellular] + Na+ [cytosol] + phenylalanine [cytosol]
   Genes: SLC7A6

591. HMR_5885
   asparagine [extracellular] + histidine [cytosol] + Na+ [extracellular] => asparagine [cytosol] + histidine [extracellular] + Na+ [cytosol]
   Genes: SLC7A6

592. HMR_5702
   asparagine [cytosol] + Na+ [extracellular] + tyrosine [extracellular] => asparagine [extracellular] + Na+ [cytosol] + tyrosine [cytosol]
   Genes: SLC7A6

593. HMR_5886
   asparagine [extracellular] + citrulline [cytosol] + Na+ [extracellular] => asparagine [cytosol] + citrulline [extracellular] + Na+ [cytosol]
   Genes: SLC7A6

594. HMR_5732
   asparagine [cytosol] + leucine [extracellular] + Na+ [extracellular] => asparagine [extracellular] + leucine [cytosol] + Na+ [cytosol]
   Genes: SLC7A6

595. HMR_6382
   asparagine [extracellular] + H+ [cytosol] + Na+ [extracellular] => asparagine [cytosol] + H+ [extracellular] + Na+ [cytosol]
   Genes: SLC38A5 or SLC38A1 or SLC38A2 or SLC38A4 or SLC6A14

596. HMR_5747
   asparagine [cytosol] + Na+ [extracellular] + proline [extracellular] => asparagine [extracellular] + Na+ [cytosol] + proline [cytosol]
   Genes: SLC7A6

597. (reversible)
   asparagine [extracellular] + glycine [cytosol] => asparagine [cytosol] + glycine [extracellular]
   Genes: SLC7A5

598. HMR_5778
   asparagine [cytosol] + Na+ [extracellular] + valine [extracellular] => asparagine [extracellular] + Na+ [cytosol] + valine [cytosol]
   Genes: SLC7A6

599. (reversible)
   asparagine [extracellular] + glutamine [cytosol] => asparagine [cytosol] + glutamine [extracellular]
   Genes: SLC7A5

600. HMR_5793
   asparagine [cytosol] + Na+ [extracellular] + threonine [extracellular] => asparagine [extracellular] + Na+ [cytosol] + threonine [cytosol]
   Genes: SLC7A6 or SLC1A5

601. (reversible)
   asparagine [extracellular] + serine [cytosol] => asparagine [cytosol] + serine [extracellular]
   Genes: SLC7A5

602. HMR_5808
   asparagine [cytosol] + homoserine [extracellular] + Na+ [extracellular] => asparagine [extracellular] + homoserine [cytosol] + Na+ [cytosol]
   Genes: SLC7A6

603. (reversible)
   asparagine [extracellular] + methionine [cytosol] => asparagine [cytosol] + methionine [extracellular]
   Genes: SLC7A5

604. HMR_5823
   asparagine [cytosol] + isoleucine [extracellular] + Na+ [extracellular] => asparagine [extracellular] + isoleucine [cytosol] + Na+ [cytosol]
   Genes: SLC7A6

605. (reversible)
   asparagine [extracellular] + tryptophan [cytosol] => asparagine [cytosol] + tryptophan [extracellular]
   Genes: SLC7A5 or ABCA1

606. (reversible)
   alanine [extracellular] + asparagine [cytosol] => alanine [cytosol] + asparagine [extracellular]
   Genes: SLC7A5

607. (reversible)
   asparagine [extracellular] + phenylalanine [cytosol] => asparagine [cytosol] + phenylalanine [extracellular]
   Genes: SLC7A5 or ABCA1

608. HMR_5319
   Na+ [extracellular] + phenylalanine [extracellular] => Na+ [cytosol] + phenylalanine [cytosol]
   Genes: SLC7A2 or SLC38A1 or SLC38A2 or SLC38A4 or SLC7A1 or SLC6A14

609. HMR_5082
   phenylalanine [cytosol] => phenylalanine [extracellular]
   Genes: SLC7A2 or SLC7A5 or SLC36A1 or SLC7A1 or SLC43A1 or SLC7A7 or SLC43A2

610. HMR_5463
   glycine [cytosol] + phenylalanine [extracellular] => glycine [extracellular] + phenylalanine [cytosol]
   Genes: SLC7A5

611. HMR_5588
   glutamine [cytosol] + glycine [extracellular] + Na+ [extracellular] => glutamine [extracellular] + glycine [cytosol] + Na+ [cytosol]
   Genes: SLC7A6 or SLC7A5

612. HMR_5625
   glutamine [extracellular] + leucine [cytosol] + Na+ [extracellular] => glutamine [cytosol] + leucine [extracellular] + Na+ [cytosol]
   Genes: SLC7A6 or SLC7A5

613. HMR_5496
   glutamine [cytosol] + valine [extracellular] => glutamine [extracellular] + valine [cytosol]
   Genes: SLC7A5

614. HMR_5626
   glutamine [extracellular] + Na+ [extracellular] + proline [cytosol] => glutamine [cytosol] + Na+ [cytosol] + proline [extracellular]
   Genes: SLC7A6 or SLC7A5

615. HMR_5497
   glutamine [cytosol] + threonine [extracellular] => glutamine [extracellular] + threonine [cytosol]
   Genes: SLC7A5 or SLC3A2

616. HMR_5628
   glutamine [extracellular] + Na+ [extracellular] + valine [cytosol] => glutamine [cytosol] + Na+ [cytosol] + valine [extracellular]
   Genes: SLC7A6 or SLC7A5

617. HMR_5498
   glutamine [cytosol] + homoserine [extracellular] => glutamine [extracellular] + homoserine [cytosol]
   Genes: SLC7A5

618. HMR_5629
   glutamine [extracellular] + Na+ [extracellular] + threonine [cytosol] => glutamine [cytosol] + Na+ [cytosol] + threonine [extracellular]
   Genes: SLC7A6 or SLC1A5

Subsystem: Transport reactions